Synthesis and degradation of ketone bodies in Haemophilus influenzae (strain PittGG)
Subsystem of Path2Models BMID000000140343, a genome-scale metabolic model of Haemophilus influenzae (strain PittGG). It holds 1 reaction and 1 gene.
The model assigns no subsystems; reactions are grouped by the KEGG pathway of their KEGG reaction, so a group may be only a fragment of its pathway. Arrows are two-way because the pipeline did not curate directions.

reaction | equation | compartment | EC | gene rule | PMID
Acetyl-CoA:acetyl-CoA C-acetyltransferase | CoA + acetoacetyl-CoA(4-) <-> 2 acetyl-CoA(4-) | intracellular | 2.3.1.16, 2.3.1.9 | CGSHiGG_07350 | -